One subsystem of KBase model GCF_000191145.1, a genome-scale metabolic model of Acinetobacter pittii PHEA-2: 5 reactions and 10 genes.
The model file names no subsystems; reactions are grouped by the subsystem or pathway that their identifiers have in BiGG, VMH, KEGG or MetaCyc, so a group may be only a fragment of its pathway.

1. gamma-L-Glutamyl-L-cysteine:glycine ligase (ADP-forming), EC 6.3.2.3
   ATP + Glycine + gamma-Glutamylcysteine → ADP + Phosphate + GSH + H+  (cytosol)
   Genes: gshB [BDGL_002804]

2. Glutathione:hydrogen-peroxide oxidoreductase, EC 1.11.1.9
   H2O2 + 2 GSH → 2 H2O + Oxidized glutathione  (cytosol)
   Genes: gpo [BDGL_000851] and btuE [BDGL_003081]

3. glutathione gamma-glutamylaminopeptidase, EC 2.3.2.2, 3.4.19.13
   H2O + GSH ⇌ L-Glutamate + Cys-Gly  (cytosol)
   Genes: ggt [BDGL_000175]

4. L-Glutamate:L-cysteine gamma-ligase (ADP-forming), EC 6.3.2.2
   ATP + L-Glutamate + L-Cysteine → ADP + Phosphate + H+ + gamma-Glutamylcysteine  (cytosol)
   Genes: gshA [BDGL_002837]

5. L-cysteinylglycine dipeptidase, EC 3.4.11.1, 3.4.11.2, 3.4.11.23
   H2O + Cys-Gly ⇌ Glycine + L-Cysteine  (cytosol)
   Genes: (map [BDGL_001818] and map [BDGL_001420]) or pepA [BDGL_003140] or (ape1 [BDGL_001845] and pepN [BDGL_001578]) or pepD [BDGL_001765]

Subsystem: Glutathione metabolism